Model Exported from COBRA Toolbox (emilpaulitz/PCM): MetaCyc:L-serine biosynthesis I
Organism: an organism or community that the file does not name
10 reactions and 5 genes.

1. 3-Phospho-D-glycerate:NAD+ 2-oxidoreductase, EC 1.1.1.95
   3-Phosphoglycerate + NAD+ + 0.103971 prot_G00289 => NADH + H+, proton + 3-Phosphohydroxypyruvate  (chloroplast)
   Genes: ATCol_0_1G25950

2. 3-Phospho-D-glycerate:NAD+ 2-oxidoreductase (reversible), EC 1.1.1.95
   NADH + H+, proton + 3-Phosphohydroxypyruvate + 0.00622726 prot_G00289 => 3-Phosphoglycerate + NAD+  (chloroplast)
   Genes: ATCol_0_1G25950

3. 3-Phospho-D-glycerate:NAD+ 2-oxidoreductase, EC 1.1.1.95
   3-Phosphoglycerate + NAD+ + 0.0970338 prot_G00767 => NADH + H+, proton + 3-Phosphohydroxypyruvate  (chloroplast)
   Genes: ATCol_0_3G27950

4. 3-Phospho-D-glycerate:NAD+ 2-oxidoreductase (reversible), EC 1.1.1.95
   NADH + H+, proton + 3-Phosphohydroxypyruvate + 0.00581177 prot_G00767 => 3-Phosphoglycerate + NAD+  (chloroplast)
   Genes: ATCol_0_3G27950

5. 3-Phospho-D-glycerate:NAD+ 2-oxidoreductase, EC 1.1.1.95
   3-Phosphoglycerate + NAD+ + 0.0987901 prot_G01142 => NADH + H+, proton + 3-Phosphohydroxypyruvate  (chloroplast)
   Genes: ATCol_0_4G45240

6. 3-Phospho-D-glycerate:NAD+ 2-oxidoreductase (reversible), EC 1.1.1.95
   NADH + H+, proton + 3-Phosphohydroxypyruvate + 0.00591697 prot_G01142 => 3-Phosphoglycerate + NAD+  (chloroplast)
   Genes: ATCol_0_4G45240

7. 3-Phosphoserine:2-oxoglutarate aminotransferase (reversible), EC 2.6.1.52
   Glutamate + 3-Phosphohydroxypyruvate + 0.747128 prot_G00543 => alpha-Ketoglutarate, 2-Oxoglutarate + O-Phosphoserine  (chloroplast)
   Genes: ATCol_0_2G23690

8. 3-Phosphoserine:2-oxoglutarate aminotransferase, EC 2.6.1.52
   alpha-Ketoglutarate, 2-Oxoglutarate + O-Phosphoserine + 0.747128 prot_G00543 => Glutamate + 3-Phosphohydroxypyruvate  (chloroplast)
   Genes: ATCol_0_2G23690

9. 3-Phosphoserine:2-oxoglutarate aminotransferase (reversible), EC 2.6.1.52
   Glutamate + 3-Phosphohydroxypyruvate + 0.758258 prot_G01077 => alpha-Ketoglutarate, 2-Oxoglutarate + O-Phosphoserine  (chloroplast)
   Genes: ATCol_0_4G46620

10. 3-Phosphoserine:2-oxoglutarate aminotransferase, EC 2.6.1.52
   alpha-Ketoglutarate, 2-Oxoglutarate + O-Phosphoserine + 0.758258 prot_G01077 => Glutamate + 3-Phosphohydroxypyruvate  (chloroplast)
   Genes: ATCol_0_4G46620

Genes: ATCol_0_1G25950, ATCol_0_3G27950, ATCol_0_4G45240, ATCol_0_2G23690, ATCol_0_4G46620